NT5005 (franciscozorrilla/melanie_screen_GEMs): Mannan Metabolism
Organism: an organism or community that the file does not name
7 reactions and 1 gene.
The model file names no subsystems; reactions are grouped by the subsystem or pathway that their identifiers have in BiGG, VMH, KEGG or MetaCyc, so a group may be only a fragment of its pathway.

- 3 H2O + Galactomannan(n=4 repeat units mannose, alpha-1,4 man) -> D-Galactose + 3 D-Mannose in the cytosol. Hydrolysis of galactomannan, encoded by NZ_CP022413_2_2439.
- 5 H2O + Galactomannan(n=6 repeat units mannose, alpha-1,4 man) -> 2 D-Galactose + 4 D-Mannose in the cytosol. Hydrolysis of galactomannan, encoded by NZ_CP022413_2_2439.
- 3 H2O + Glucomannan (n=4 repeat units, glc beta-1,4 man) -> D-Glucose + 3 D-Mannose in the cytosol. Hydrolysis of glucomannan, encoded by NZ_CP022413_2_2439.
- 5 H2O + Glucomannan (n=6 repeat units, glc beta-1,4 man) -> 2 D-Glucose + 4 D-Mannose in the cytosol. Hydrolysis of glucomannan, encoded by NZ_CP022413_2_2439.
- H2O + Mannotetraose -> D-Mannose + Mannotriose (beta-1,4) in the cytosol. Mannase, encoded by NZ_CP022413_2_2439.
- H2O + Mannotriose (beta-1,4) -> D-Mannose + Mannobiose (beta-1,4) in the cytosol. Mannase, encoded by NZ_CP022413_2_2439.
- H2O + Mannobiose (beta-1,4) -> 2 D-Mannose in the cytosol. Mannase, encoded by NZ_CP022413_2_2439.